Terpenoid backbone biosynthesis in Enterococcus faecium VAN 219
Subsystem of AGORA2 Enterococcus faecium VAN 219, a genome-scale metabolic model of Enterococcus faecium VAN 219, version 2.01. It holds 12 reactions and 5 genes.

reaction | equation | compartment | EC | gene rule | PMID
1-deoxy-D-xylulose 5-phosphate synthase | Glyceraldehyde 3-phosphate + H+ + Pyruvate -> CO2 + 1-deoxy-D-xylulose 5-phosphate | cytosol | 4.1.3.37 | 1157466.3.1835.peg | -
1-deoxy-D-xylulose reductoisomerase | 1-deoxy-D-xylulose 5-phosphate + H+ + NADPH -> 2-C-methyl-D-erythritol 4-phosphate + NADP+ | cytosol | 1.1.1.267 | - | -
2-C-methyl-D-erythritol 4-phosphate cytidylyltransferase | 2-C-methyl-D-erythritol 4-phosphate + CTP + H+ -> 4-(cytidine 5-diphospho)-2-C-methyl-D-erythritol + Diphosphate | cytosol | 2.7.7.60 | SKQ_RS15035 | -
4-(cytidine 5-diphospho)-2-C-methyl-D-erythritol kinase | 4-(cytidine 5-diphospho)-2-C-methyl-D-erythritol + ATP -> 2-phospho-4-(cytidine 5-diphospho)-2-C-methyl-D-erythritol + ADP + H+ | cytosol | 2.7.1.148 | SKQ_RS07675 | -
2-C-methyl-D-erythritol 2,4-cyclodiphosphate synthase | 2-phospho-4-(cytidine 5-diphospho)-2-C-methyl-D-erythritol -> 2-C-methyl-D-erythritol 2,4-cyclodiphosphate + CMP | cytosol | 4.6.1.12 | - | -
2C-methyl-D-erythritol 2,4 cyclodiphosphate dehydratase | 2-C-methyl-D-erythritol 2,4-cyclodiphosphate + NADH -> 1-hydroxy-2-methyl-2-(E)-butenyl 4-diphosphate + H2O + NAD+ | cytosol | 1.17.7.1 | - | -
1-hydroxy-2-methyl-2-(E)-butenyl 4-diphosphate reductase (dmpp) | 1-hydroxy-2-methyl-2-(E)-butenyl 4-diphosphate + H+ + NADH -> Dimethylallyl diphosphate + H2O + NAD+ | cytosol | 1.17.1.2 | - | -
geranylgeranyltranstransferase | 2-trans,6-trans,10-trans-geranylgeranyl diphosphate(3-) + Isopentenyl diphosphate -> all-trans-Pentaprenyl diphosphate + Diphosphate | cytosol | 2.5.1.81 | SKQ_RS07225 or SKQ_RS07220 | -
trans-pentaprenyltranstransferase | Isopentenyl diphosphate + all-trans-Pentaprenyl diphosphate -> all-trans-Hexaprenyl diphosphate + Diphosphate | cytosol | 2.5.1.90 | SKQ_RS07225 or SKQ_RS07220 | -
trans-hexaprenyltranstransferase | all-trans-Hexaprenyl diphosphate + Isopentenyl diphosphate -> all-trans-Heptaprenyl diphosphate + Diphosphate | cytosol | 2.5.1.30 | SKQ_RS07220 and SKQ_RS07225 | -
all-trans-Heptaprenyltransferase | all-trans-Heptaprenyl diphosphate + Isopentenyl diphosphate -> all-trans-Octaprenyl diphosphate + Diphosphate | cytosol | 2.5.1.90 | - | -
prenyl transferase | Farnesyl diphosphate + 4 Isopentenyl diphosphate -> all-trans-Heptaprenyl diphosphate + 4 Diphosphate | cytosol | 2.5.1.30 | - | -

Genes: SKQ_RS07675, 1157466.3.1835.peg, SKQ_RS07225, SKQ_RS07220, SKQ_RS15035